Path2Models BMID000000141471: Butanoate metabolism
Organism: Streptococcus pseudopneumoniae (strain IS7493)
9 reactions and 10 genes.
The model assigns no subsystems; reactions are grouped by the KEGG pathway of their KEGG reaction, so a group may be only a fragment of its pathway. Arrows are two-way because the pipeline did not curate directions.

1. butanal:NAD+ oxidoreductase (CoA-acylating) (MNXR5687_i), EC 1.2.1.10, 1.2.1.57
   H(+) + NADH(2-) + butanoyl-CoA <-> butanal + CoA + NAD(+)  (intracellular)
   Genes: adhE [SPPN_10360]

2. R03545 (MNXR5472_i), EC 1.1.1.-
   H(+) + butanal + NADPH <-> butan-1-ol + NADP(+)  (intracellular)

3. (S)-3-Hydroxybutanoyl-CoA hydro-lyase (MNXR1863_i), EC 4.2.1.-, 4.2.1.116, 4.2.1.17, 4.2.1.55
   H2O + crotonoyl-CoA(4-) <-> (S)-3-hydroxybutanoyl-CoA(4-)  (intracellular)

4. acetyl-CoA:acetoacetyl-CoA C-acetyltransferase (thioester-hydrolysing, carboxymethyl-forming) (MNXR2982_i), EC 2.3.3.10, 4.1.3.5
   H(+) + CoA + (3S)-3-hydroxy-3-methylglutaryl-CoA(5-) <-> acetoacetyl-CoA(4-) + H2O + acetyl-CoA(4-)  (intracellular)
   Genes: SPPN_RS09005 [SPPN_09215]

5. Acetyl-CoA:formate C-acetyltransferase (MNXR4175_i), EC 1.97.1.4, 2.3.1.54
   CoA + pyruvate <-> acetyl-CoA(4-) + formate  (intracellular)
   Genes: pflB [SPPN_02830] or MetaCyc_GHLA_557_MONOMER

6. pyruvate:ferredoxin 2-oxidoreductase (CoA-acetylating) (MNXR56605_i), EC 1.2.7.-, 1.2.7.1
   H(+) + CO(2) + reduced ferredoxin + acetyl-CoA(4-) <-> CoA + oxidized ferredoxin + pyruvate  (intracellular)
   Genes: pflB [SPPN_02830]

7. pyruvate:pyruvate acetaldehydetransferase (decarboxylating) (MNXR392_i), EC 2.2.1.6, 4.1.3.18
   H(+) + 2 pyruvate <-> CO(2) + 2-acetyllactate  (intracellular)
   Genes: SPPN_RS02730 [SPPN_02770] or ilvN [SPPN_02775] or MetaCyc_GHLA_545_MONOMER or MetaCyc_GHLA_546_MONOMER

8. 2-Acetolactate carboxy-lyase (MNXR391_i), EC 4.1.1.5
   H(+) + 2-acetyllactate <-> CO(2) + (R)-acetoin  (intracellular)
   Genes: budA [SPPN_06905] or MetaCyc_GHLA_1368_MONOMER

9. (S)-3-hydroxy-3-methylglutaryl-CoA acetoacetate-lyase (acetyl-CoA-forming) (MNXR2984_i), EC 4.1.3.4
   acetoacetate + acetyl-CoA(4-) <-> (3S)-3-hydroxy-3-methylglutaryl-CoA(5-)  (intracellular)

Genes: SPPN_RS09005, SPPN_RS02730, ilvN, MetaCyc_GHLA_545_MONOMER, MetaCyc_GHLA_546_MONOMER, pflB, MetaCyc_GHLA_557_MONOMER, adhE, budA, MetaCyc_GHLA_1368_MONOMER